GCF_017751225.1 (allons42/eBiota): Murein Recycling
Organism: an organism or community that the file does not name
31 reactions and 17 genes.
The model file names no subsystems; reactions are grouped by the subsystem or pathway that their identifiers have in BiGG, VMH, KEGG or MetaCyc, so a group may be only a fragment of its pathway.

1. Murein D,D-endopeptidase (murein3px4p) (periplasm) (MDDEP2pp)
   H2O + Two disacharide linked murein units, tripeptide crosslinked tetrapeptide (A2pm->D-ala) (middle of chain) → Two linked disacharide tetrapeptide and tripeptide murein units (uncrosslinked, middle of chain)  (periplasm)

2. Murein lytic transglycosylase (murein4p3p) (periplasm) (MLTGY2pp)
   Two linked disacharide tetrapeptide and tripeptide murein units (uncrosslinked, middle of chain) → N-Acetyl-D-glucosamine(anhydrous)N-Acetylmuramyl-tripeptide + N-Acetyl-D-glucosamine(anhydrous)N-Acetylmuramyl-tetrapeptide  (periplasm)
   Genes: WP_012669703.1 or WP_012670209.1 or WP_020063637.1 or WP_047101927.1

3. N-Acetyl-D-glucosamine(anhydrous)N-Acetylmuramyl-tripeptide amidase (periplasm) (AGM3PApp)
   N-Acetyl-D-glucosamine(anhydrous)N-Acetylmuramyl-tripeptide + H2O → L-alanine-D-glutamate-meso-2,6-diaminoheptanedioate + N-Acetyl-D-glucosamine(anhydrous)N-Acetylmuramic acid  (periplasm)
   Genes: WP_047101135.1

4. Tripeptide (LalaDgluMdap) transport via ABC system (periplasm) (3PEPTabcpp)
   ATP [cytosol] + H2O [cytosol] + L-alanine-D-glutamate-meso-2,6-diaminoheptanedioate [periplasm] → L-alanine-D-glutamate-meso-2,6-diaminoheptanedioate [cytosol] + ADP [cytosol] + H+ [cytosol] + Phosphate [cytosol]
   Genes: (WP_012672013.1 and WP_012672014.1) or (WP_012672013.1 and WP_047109482.1) or (WP_012672013.1 and WP_012672014.1 and WP_020063946.1) or (WP_012672013.1 and WP_012672014.1 and WP_047109482.1)

5. L-alanyl-gamma-D-glutamyl-meso-diaminopimelate hydrolase (LADGMDH)
   L-alanine-D-glutamate-meso-2,6-diaminoheptanedioate + H2O → Meso-2,6-Diaminoheptanedioate + L-alanine-D-glutamate  (cytosol)

6. L-alanyl-gamma-glutamate epimerase (ALAGLUE), EC 5.1.1.20
   L-alanine-D-glutamate ⇌ L-alanine-L-glutamate  (cytosol)

7. L-alanyl-gamma-L-glutamate peptidase (LALGP), EC 3.4.13.18
   L-alanine-L-glutamate + H2O → L-Alanine + L-Glutamate  (cytosol)
   Genes: WP_209283560.1

8. UDP-N-acetylmuramate:L-alanyl-gamma-D-glutamyl-meso-diaminopimelate ligase (UM3PL)
   L-alanine-D-glutamate-meso-2,6-diaminoheptanedioate + ATP + UDP-N-acetylmuramate → ADP + H+ + Phosphate + UDP-N-acetylmuramoyl-L-alanyl-D-gamma-glutamyl-meso-2,6-diaminopimelate  (cytosol)

9. N-Acetyl-D-glucosamine(anhydrous)N-Acetylmuramyl-tetrapeptide amidase (periplasm) (AGM4PApp)
   N-Acetyl-D-glucosamine(anhydrous)N-Acetylmuramyl-tetrapeptide + H2O → L-alanine-D-glutamate-meso-2,6-diaminoheptanedioate-D-alanine + N-Acetyl-D-glucosamine(anhydrous)N-Acetylmuramic acid  (periplasm)
   Genes: WP_047101135.1

10. Tetrapeptide (LalaDgluMdapDala) transport via ABC system (periplasm) (4PEPTabcpp)
   ATP [cytosol] + H2O [cytosol] + L-alanine-D-glutamate-meso-2,6-diaminoheptanedioate-D-alanine [periplasm] → L-alanine-D-glutamate-meso-2,6-diaminoheptanedioate-D-alanine [cytosol] + ADP [cytosol] + H+ [cytosol] + Phosphate [cytosol]
   Genes: (WP_012672013.1 and WP_012672014.1) or (WP_012672013.1 and WP_047113150.1) or (WP_012672013.1 and WP_012672014.1 and WP_047109482.1) or (WP_012672013.1 and WP_012672014.1 and WP_047113150.1)

11. Tetrapeptide L,D-carboxypeptidase (4PCP)
   L-alanine-D-glutamate-meso-2,6-diaminoheptanedioate-D-alanine + H2O → L-alanine-D-glutamate-meso-2,6-diaminoheptanedioate + D-Alanine  (cytosol)
   Genes: WP_020064443.1

12. UDP-N-acetylmuramate:L-alanyl-gamma-D-glutamyl-meso-diaminopimelate-D-alanine ligase (UM4PL)
   L-alanine-D-glutamate-meso-2,6-diaminoheptanedioate-D-alanine + ATP + UDP-N-acetylmuramate → ADP + H+ + Phosphate + UDP-N-acetylmuramoyl-L-alanyl-D-gamma-glutamyl-meso-2,6-diaminopimelate-D-alanine  (cytosol)

13. UDP-N-acetylmuramoyl-L-alanyl-D-gamma-glutamyl-meso-2,6-diaminopimelate-D-alanine L,D-carboxypeptidase (UM4PCP)
   H2O + UDP-N-acetylmuramoyl-L-alanyl-D-gamma-glutamyl-meso-2,6-diaminopimelate-D-alanine → D-Alanine + UDP-N-acetylmuramoyl-L-alanyl-D-gamma-glutamyl-meso-2,6-diaminopimelate  (cytosol)
   Genes: WP_020064443.1

14. GlcNAc-anhMurNAc tetrapeptide transport in via proton symport (periplasm) (AGM4Pt2pp)
   N-Acetyl-D-glucosamine(anhydrous)N-Acetylmuramyl-tetrapeptide [periplasm] + H+ [periplasm] → N-Acetyl-D-glucosamine(anhydrous)N-Acetylmuramyl-tetrapeptide [cytosol] + H+ [cytosol]

15. N-Acetyl-D-glucosamine(anhydrous)N-Acetylmuramyl-tetrapeptide amidase (AGM4PA)
   N-Acetyl-D-glucosamine(anhydrous)N-Acetylmuramyl-tetrapeptide + H2O → L-alanine-D-glutamate-meso-2,6-diaminoheptanedioate-D-alanine + N-Acetyl-D-glucosamine(anhydrous)N-Acetylmuramic acid  (cytosol)
   Genes: WP_047101135.1 or WP_047112840.1

16. N-Acetyl-D-glucosamine(anhydrous)N-Acetylmuramyl beta -1,4-N-acetylglucosaminidase (AGMH)
   N-Acetyl-D-glucosamine(anhydrous)N-Acetylmuramic acid + H2O → N-Acetyl-D-glucosamine + 1,6-anhydrous-N-Acetylmuramate  (cytosol)

17. N-acetylglucosamine kinase (ACGAMK), EC 2.7.1.59
   N-Acetyl-D-glucosamine + ATP → N-Acetyl-D-glucosamine 6-phosphate + ADP + H+  (cytosol)

18. 1,6-anhydrous-N-Acetylmuramate kinase (ANHMK)
   1,6-anhydrous-N-Acetylmuramate + ATP + H2O → N-acetylmuramate 6-phosphate + ADP + H+  (cytosol)

19. N-Acetyl-D-glucosamine(anhydrous)N-Acetylmuramyl-tetrapeptide L,D-carboxypeptidase (AGM4PCP)
   N-Acetyl-D-glucosamine(anhydrous)N-Acetylmuramyl-tetrapeptide + H2O → D-Alanine + N-Acetyl-D-glucosamine(anhydrous)N-Acetylmuramyl-tripeptide  (cytosol)
   Genes: WP_020064443.1

20. N-Acetyl-D-glucosamine(anhydrous)N-Acetylmuramyl-tripeptide amidase (AGM3PA)
   N-Acetyl-D-glucosamine(anhydrous)N-Acetylmuramyl-tripeptide + H2O → L-alanine-D-glutamate-meso-2,6-diaminoheptanedioate + N-Acetyl-D-glucosamine(anhydrous)N-Acetylmuramic acid  (cytosol)
   Genes: WP_047101135.1 or WP_047112840.1

21. N-Acetyl-D-glucosamine(anhydrous)N-Acetylmuramyl-tetrapeptide beta -1,4-N-acetylglucosaminidase (AGM4PH)
   N-Acetyl-D-glucosamine(anhydrous)N-Acetylmuramyl-tetrapeptide + H2O → N-Acetyl-D-glucosamine + 1,6-anhydrous-N-Acetylmuramyl-tetrapeptide  (cytosol)

22. Anhydrous-N-Acetylmuramyl-tetrapeptide amidase (AM4PA)
   1,6-anhydrous-N-Acetylmuramyl-tetrapeptide + H2O → L-alanine-D-glutamate-meso-2,6-diaminoheptanedioate-D-alanine + 1,6-anhydrous-N-Acetylmuramate  (cytosol)
   Genes: WP_047101135.1 or WP_047112840.1

23. Anhydrous-N-Acetylmuramyl-tetrapeptide L,D-carboxypeptidase (AM4PCP)
   1,6-anhydrous-N-Acetylmuramyl-tetrapeptide + H2O → D-Alanine + 1,6-anhydrous-N-Acetylmuramyl-tripeptide  (cytosol)
   Genes: WP_020064443.1

24. Anhydrous-N-Acetylmuramyl-tripeptide amidase (AM3PA)
   1,6-anhydrous-N-Acetylmuramyl-tripeptide + H2O → L-alanine-D-glutamate-meso-2,6-diaminoheptanedioate + 1,6-anhydrous-N-Acetylmuramate  (cytosol)
   Genes: WP_047101135.1 or WP_047112840.1

25. Murein D,D-endopeptidase (murein4px4px4p) (periplasm) (MDDEP4pp)
   H2O + Three disacharide linked murein units (tetrapeptide crosslinked tetrapeptide (A2pm->D-ala) & tetrapeptide corsslinked tetrapeptide (A2pm->D-ala)) (middle of chain) → Three disacharide linked murein units (tetrapeptide crosslinked tetrapeptide (A2pm->D-ala), one uncrosslinked tetrapaptide) (middle of chain)  (periplasm)

26. Murein lytic transglycosylase (murein4px4p4p) (periplasm) (MLTGY4pp)
   Three disacharide linked murein units (tetrapeptide crosslinked tetrapeptide (A2pm->D-ala), one uncrosslinked tetrapaptide) (middle of chain) → N-Acetyl-D-glucosamine(anhydrous)N-Acetylmuramyl-tetrapeptide + Two disacharide linked murein units, tetrapeptide corsslinked tetrapeptide (A2pm->D-ala) (middle of chain)  (periplasm)
   Genes: WP_012669703.1 or WP_012670209.1 or WP_020063637.1 or WP_047101927.1

27. Murein D,D-endopeptidase (murein4px4p) (periplasm) (MDDEP1pp)
   H2O + Two disacharide linked murein units, tetrapeptide corsslinked tetrapeptide (A2pm->D-ala) (middle of chain) → Two linked disacharide tetrapeptide murein units (uncrosslinked, middle of chain)  (periplasm)

28. Murein lytic transglycosylase (murein4p4p) (periplasm) (MLTGY1pp)
   Two linked disacharide tetrapeptide murein units (uncrosslinked, middle of chain) → 2 N-Acetyl-D-glucosamine(anhydrous)N-Acetylmuramyl-tetrapeptide  (periplasm)
   Genes: WP_012669703.1 or WP_012670209.1 or WP_020063637.1 or WP_047101927.1

29. Murein L,D-endopeptidase (murein3px3p) (periplasm) (MLDEP1pp)
   H2O + Two disacharide linked murein units, tripeptide crosslinked tripeptide (A2pm->A2pm) (middle of chain) → Two linked disacharide tripeptide murein units (uncrosslinked, middle of chain)  (periplasm)
   Genes: WP_012671791.1 or WP_020064808.1 or WP_038369816.1 or WP_144106167.1

30. Murein lytic transglycosylase (murein3p3p) (periplasm) (MLTGY3pp)
   Two linked disacharide tripeptide murein units (uncrosslinked, middle of chain) → 2 N-Acetyl-D-glucosamine(anhydrous)N-Acetylmuramyl-tripeptide  (periplasm)
   Genes: WP_012669703.1 or WP_012670209.1 or WP_020063637.1 or WP_047101927.1

31. Murein L,D-endopeptidase (murein5px3p) (periplasm) (MLDEP2pp)
   H2O + Two disacharide linked murein units, pentapeptide corsslinked tripeptide (A2pm->A2pm) (middle of chain) → Two linked disacharide pentapeptide and tripeptide murein units (uncrosslinked, middle of chain)  (periplasm)
   Genes: WP_012671791.1 or WP_020064808.1 or WP_038369816.1 or WP_144106167.1

Genes: WP_012672013.1, WP_012672014.1, WP_047109482.1, WP_020063946.1, WP_020064443.1, WP_047113150.1, WP_047101135.1, WP_047112840.1, WP_209283560.1, WP_012671791.1, WP_020064808.1, WP_038369816.1, WP_144106167.1, WP_012669703.1, WP_012670209.1, WP_020063637.1, WP_047101927.1